One subsystem of ecModel_batch (SysBioChalmers/EnzymeConstrained_humanModels), a genome-scale metabolic model of Homo sapiens: 104 reactions and 11 genes.

reaction | equation | compartment | EC | gene rule | PMID
(arm) | H+ + malonyl-CoA + oleoyl-CoA -> pmet_HMR_2305 | cytosol | - | ELOVL5 or ELOVL1 or ELOVL7 or ELOVL6 or ELOVL2 | -
(No1) | 0.00010288 prot_Q9NYP7 [extracellular] + pmet_HMR_2305 [cytosol] -> 3-oxo-11-cis-eicosenoyl-CoA [cytosol] + CO2 [cytosol] + CoA [cytosol] | several | - | ELOVL5 | -
(No1) | 3-oxo-11-cis-eicosenoyl-CoA [cytosol] + H+ [cytosol] + NADPH [cytosol] + 4.7893e-05 prot_Q53GQ0 [extracellular] -> 3(S)-hydroxy-11-cis-eicosenoyl-CoA [cytosol] + NADP+ [cytosol] | several | - | HSD17B12 | -
(arm) | 3(S)-hydroxy-11-cis-eicosenoyl-CoA -> pmet_HMR_2309 | cytosol | - | HACD3 or HIGD2A or HACD1 or HACD2 | -
(No1) | pmet_HMR_2309 [cytosol] + 6.6138e-11 prot_Q9P035 [extracellular] -> H2O [cytosol] + trans,cis-2,11-eicosadienoyl-CoA [cytosol] | several | - | HACD3 | -
(No1) | H+ [cytosol] + NADPH [cytosol] + trans,cis-2,11-eicosadienoyl-CoA [cytosol] + 0.0016244 prot_Q9NZ01 [extracellular] -> (11Z)-eicosenoyl-CoA [cytosol] + NADP+ [cytosol] | several | - | TECR | -
(arm) | (11Z)-eicosenoyl-CoA + H+ + malonyl-CoA -> pmet_HMR_2315 | cytosol | - | ELOVL5 or ELOVL1 or ELOVL7 or ELOVL6 or ELOVL2 | -
(No1) | 0.00010288 prot_Q9NYP7 [extracellular] + pmet_HMR_2315 [cytosol] -> 3-oxo-13cis-docosenoyl-CoA [cytosol] + CO2 [cytosol] + CoA [cytosol] | several | - | ELOVL5 | -
(No1) | 3-oxo-13cis-docosenoyl-CoA [cytosol] + H+ [cytosol] + NADPH [cytosol] + 4.7893e-05 prot_Q53GQ0 [extracellular] -> 3(S)-hydroxy-13-cis-docosenoyl-CoA [cytosol] + NADP+ [cytosol] | several | - | HSD17B12 | -
(arm) | 3(S)-hydroxy-13-cis-docosenoyl-CoA -> pmet_HMR_2319 | cytosol | - | HACD3 or HIGD2A or HACD1 or HACD2 | -
(No1) | 6.6138e-11 prot_Q9P035 [extracellular] + pmet_HMR_2319 [cytosol] -> H2O [cytosol] + trans,cis-2,13-docosadienoyl-CoA [cytosol] | several | - | HACD3 | -
(No1) | H+ [cytosol] + NADPH [cytosol] + trans,cis-2,13-docosadienoyl-CoA [cytosol] + 0.0016244 prot_Q9NZ01 [extracellular] -> (13Z)-docosenoyl-CoA [cytosol] + NADP+ [cytosol] | several | - | TECR | -
(arm) | (13Z)-docosenoyl-CoA + H+ + malonyl-CoA -> pmet_HMR_2324 | cytosol | - | ELOVL5 or ELOVL1 or ELOVL7 or ELOVL6 or ELOVL2 | -
(No1) | 0.00010288 prot_Q9NYP7 [extracellular] + pmet_HMR_2324 [cytosol] -> 3-oxo-cis-15-tetracosaenoyl-CoA [cytosol] + CO2 [cytosol] + CoA [cytosol] | several | - | ELOVL5 | -
(No1) | 3-oxo-cis-15-tetracosaenoyl-CoA [cytosol] + H+ [cytosol] + NADPH [cytosol] + 4.7893e-05 prot_Q53GQ0 [extracellular] -> 3(S)-hydroxy-cis-15-tetracosaenoyl-CoA [cytosol] + NADP+ [cytosol] | several | - | HSD17B12 | -
(arm) | 3(S)-hydroxy-cis-15-tetracosaenoyl-CoA -> pmet_HMR_2328 | cytosol | - | HACD3 or HIGD2A or HACD1 or HACD2 | -
(No1) | 6.6138e-11 prot_Q9P035 [extracellular] + pmet_HMR_2328 [cytosol] -> H2O [cytosol] + trans,cis-2,15-tetracosadienoyl-CoA [cytosol] | several | - | HACD3 | -
(No1) | H+ [cytosol] + NADPH [cytosol] + trans,cis-2,15-tetracosadienoyl-CoA [cytosol] + 0.0016244 prot_Q9NZ01 [extracellular] -> (15Z)-tetracosenoyl-CoA [cytosol] + NADP+ [cytosol] | several | - | TECR | -
(arm) | (15Z)-tetracosenoyl-CoA + H+ + malonyl-CoA -> pmet_HMR_2332 | cytosol | - | ELOVL5 or ELOVL1 or ELOVL7 or ELOVL6 or ELOVL2 | -
(No1) | 0.00010288 prot_Q9NYP7 [extracellular] + pmet_HMR_2332 [cytosol] -> 3-oxo-hexacosenoyl-CoA [cytosol] + CO2 [cytosol] + CoA [cytosol] | several | - | ELOVL5 | -
(No1) | 3-oxo-hexacosenoyl-CoA [cytosol] + H+ [cytosol] + NADPH [cytosol] + 4.7893e-05 prot_Q53GQ0 [extracellular] -> 3(S)-hydroxy-hexacosenoyl-CoA [cytosol] + NADP+ [cytosol] | several | - | HSD17B12 | -
(arm) | 3(S)-hydroxy-hexacosenoyl-CoA -> pmet_HMR_2336 | cytosol | - | HACD3 or HIGD2A or HACD1 or HACD2 | -
(No1) | 6.6138e-11 prot_Q9P035 [extracellular] + pmet_HMR_2336 [cytosol] -> H2O [cytosol] + trans,cis-2,17-hexacosadienoyl-CoA [cytosol] | several | - | HACD3 | -
(No1) | H+ [cytosol] + NADPH [cytosol] + trans,cis-2,17-hexacosadienoyl-CoA [cytosol] + 0.0016244 prot_Q9NZ01 [extracellular] -> hexacosenoyl-CoA [cytosol] + NADP+ [cytosol] | several | - | TECR | -
(No2) | 6.6138e-11 prot_Q9BW72 [extracellular] + pmet_HMR_2336 [cytosol] -> H2O [cytosol] + trans,cis-2,17-hexacosadienoyl-CoA [cytosol] | several | - | HIGD2A | -
(No3) | 6.6138e-11 prot_B0YJ81 [extracellular] + pmet_HMR_2336 [cytosol] -> H2O [cytosol] + trans,cis-2,17-hexacosadienoyl-CoA [cytosol] | several | - | HACD1 | -
(No4) | 6.6138e-11 prot_Q6Y1H2 [extracellular] + pmet_HMR_2336 [cytosol] -> H2O [cytosol] + trans,cis-2,17-hexacosadienoyl-CoA [cytosol] | several | - | HACD2 | -
(No2) | 0.00010288 prot_Q9BW60 [extracellular] + pmet_HMR_2332 [cytosol] -> 3-oxo-hexacosenoyl-CoA [cytosol] + CO2 [cytosol] + CoA [cytosol] | several | - | ELOVL1 | -
(No3) | 0.00010288 prot_A1L3X0 [extracellular] + pmet_HMR_2332 [cytosol] -> 3-oxo-hexacosenoyl-CoA [cytosol] + CO2 [cytosol] + CoA [cytosol] | several | - | ELOVL7 | -
(No4) | 0.00010288 prot_Q9H5J4 [extracellular] + pmet_HMR_2332 [cytosol] -> 3-oxo-hexacosenoyl-CoA [cytosol] + CO2 [cytosol] + CoA [cytosol] | several | - | ELOVL6 | -
(No5) | 0.00010288 prot_Q9NXB9 [extracellular] + pmet_HMR_2332 [cytosol] -> 3-oxo-hexacosenoyl-CoA [cytosol] + CO2 [cytosol] + CoA [cytosol] | several | - | ELOVL2 | -
(No2) | 6.6138e-11 prot_Q9BW72 [extracellular] + pmet_HMR_2328 [cytosol] -> H2O [cytosol] + trans,cis-2,15-tetracosadienoyl-CoA [cytosol] | several | - | HIGD2A | -
(No3) | 6.6138e-11 prot_B0YJ81 [extracellular] + pmet_HMR_2328 [cytosol] -> H2O [cytosol] + trans,cis-2,15-tetracosadienoyl-CoA [cytosol] | several | - | HACD1 | -
(No4) | 6.6138e-11 prot_Q6Y1H2 [extracellular] + pmet_HMR_2328 [cytosol] -> H2O [cytosol] + trans,cis-2,15-tetracosadienoyl-CoA [cytosol] | several | - | HACD2 | -
(No2) | 0.00010288 prot_Q9BW60 [extracellular] + pmet_HMR_2324 [cytosol] -> 3-oxo-cis-15-tetracosaenoyl-CoA [cytosol] + CO2 [cytosol] + CoA [cytosol] | several | - | ELOVL1 | -
(No3) | 0.00010288 prot_A1L3X0 [extracellular] + pmet_HMR_2324 [cytosol] -> 3-oxo-cis-15-tetracosaenoyl-CoA [cytosol] + CO2 [cytosol] + CoA [cytosol] | several | - | ELOVL7 | -
(No4) | 0.00010288 prot_Q9H5J4 [extracellular] + pmet_HMR_2324 [cytosol] -> 3-oxo-cis-15-tetracosaenoyl-CoA [cytosol] + CO2 [cytosol] + CoA [cytosol] | several | - | ELOVL6 | -
(No5) | 0.00010288 prot_Q9NXB9 [extracellular] + pmet_HMR_2324 [cytosol] -> 3-oxo-cis-15-tetracosaenoyl-CoA [cytosol] + CO2 [cytosol] + CoA [cytosol] | several | - | ELOVL2 | -
(No2) | 6.6138e-11 prot_Q9BW72 [extracellular] + pmet_HMR_2319 [cytosol] -> H2O [cytosol] + trans,cis-2,13-docosadienoyl-CoA [cytosol] | several | - | HIGD2A | -
(No3) | 6.6138e-11 prot_B0YJ81 [extracellular] + pmet_HMR_2319 [cytosol] -> H2O [cytosol] + trans,cis-2,13-docosadienoyl-CoA [cytosol] | several | - | HACD1 | -
(No4) | 6.6138e-11 prot_Q6Y1H2 [extracellular] + pmet_HMR_2319 [cytosol] -> H2O [cytosol] + trans,cis-2,13-docosadienoyl-CoA [cytosol] | several | - | HACD2 | -
(No2) | 0.00010288 prot_Q9BW60 [extracellular] + pmet_HMR_2315 [cytosol] -> 3-oxo-13cis-docosenoyl-CoA [cytosol] + CO2 [cytosol] + CoA [cytosol] | several | - | ELOVL1 | -
(No3) | 0.00010288 prot_A1L3X0 [extracellular] + pmet_HMR_2315 [cytosol] -> 3-oxo-13cis-docosenoyl-CoA [cytosol] + CO2 [cytosol] + CoA [cytosol] | several | - | ELOVL7 | -
(No4) | 0.00010288 prot_Q9H5J4 [extracellular] + pmet_HMR_2315 [cytosol] -> 3-oxo-13cis-docosenoyl-CoA [cytosol] + CO2 [cytosol] + CoA [cytosol] | several | - | ELOVL6 | -
(No5) | 0.00010288 prot_Q9NXB9 [extracellular] + pmet_HMR_2315 [cytosol] -> 3-oxo-13cis-docosenoyl-CoA [cytosol] + CO2 [cytosol] + CoA [cytosol] | several | - | ELOVL2 | -
(No2) | pmet_HMR_2309 [cytosol] + 6.6138e-11 prot_Q9BW72 [extracellular] -> H2O [cytosol] + trans,cis-2,11-eicosadienoyl-CoA [cytosol] | several | - | HIGD2A | -
(No3) | 6.6138e-11 prot_B0YJ81 [extracellular] + pmet_HMR_2309 [cytosol] -> H2O [cytosol] + trans,cis-2,11-eicosadienoyl-CoA [cytosol] | several | - | HACD1 | -
(No4) | 6.6138e-11 prot_Q6Y1H2 [extracellular] + pmet_HMR_2309 [cytosol] -> H2O [cytosol] + trans,cis-2,11-eicosadienoyl-CoA [cytosol] | several | - | HACD2 | -
(No2) | 0.00010288 prot_Q9BW60 [extracellular] + pmet_HMR_2305 [cytosol] -> 3-oxo-11-cis-eicosenoyl-CoA [cytosol] + CO2 [cytosol] + CoA [cytosol] | several | - | ELOVL1 | -
(No3) | 0.00010288 prot_A1L3X0 [extracellular] + pmet_HMR_2305 [cytosol] -> 3-oxo-11-cis-eicosenoyl-CoA [cytosol] + CO2 [cytosol] + CoA [cytosol] | several | - | ELOVL7 | -
(No4) | 0.00010288 prot_Q9H5J4 [extracellular] + pmet_HMR_2305 [cytosol] -> 3-oxo-11-cis-eicosenoyl-CoA [cytosol] + CO2 [cytosol] + CoA [cytosol] | several | - | ELOVL6 | -
(No5) | 0.00010288 prot_Q9NXB9 [extracellular] + pmet_HMR_2305 [cytosol] -> 3-oxo-11-cis-eicosenoyl-CoA [cytosol] + CO2 [cytosol] + CoA [cytosol] | several | - | ELOVL2 | -
(arm) | cis-vaccenoyl-CoA + H+ + malonyl-CoA -> pmet_HMR_2342 | cytosol | - | ELOVL5 or ELOVL1 or ELOVL7 or ELOVL6 or ELOVL2 | -
(No1) | 0.00010288 prot_Q9NYP7 [extracellular] + pmet_HMR_2342 [cytosol] -> 3-oxo-13-cis-eicosenoyl-CoA [cytosol] + CO2 [cytosol] + CoA [cytosol] | several | - | ELOVL5 | -
(No1) | 3-oxo-13-cis-eicosenoyl-CoA [cytosol] + H+ [cytosol] + NADPH [cytosol] + 4.7893e-05 prot_Q53GQ0 [extracellular] -> 3(S)-hydroxy-13-cis-eicosenoyl-CoA [cytosol] + NADP+ [cytosol] | several | - | HSD17B12 | -
(arm) | 3(S)-hydroxy-13-cis-eicosenoyl-CoA -> pmet_HMR_2344 | cytosol | - | HACD3 or HIGD2A or HACD1 or HACD2 | -
(No1) | 6.6138e-11 prot_Q9P035 [extracellular] + pmet_HMR_2344 [cytosol] -> H2O [cytosol] + trans,cis-2,13-eicosadienoyl-CoA [cytosol] | several | - | HACD3 | -
(No1) | H+ [cytosol] + NADPH [cytosol] + trans,cis-2,13-eicosadienoyl-CoA [cytosol] + 0.0016244 prot_Q9NZ01 [extracellular] -> (13Z)-eicosenoyl-CoA [cytosol] + NADP+ [cytosol] | several | - | TECR | -
(No2) | 6.6138e-11 prot_Q9BW72 [extracellular] + pmet_HMR_2344 [cytosol] -> H2O [cytosol] + trans,cis-2,13-eicosadienoyl-CoA [cytosol] | several | - | HIGD2A | -
(No3) | 6.6138e-11 prot_B0YJ81 [extracellular] + pmet_HMR_2344 [cytosol] -> H2O [cytosol] + trans,cis-2,13-eicosadienoyl-CoA [cytosol] | several | - | HACD1 | -
(No4) | 6.6138e-11 prot_Q6Y1H2 [extracellular] + pmet_HMR_2344 [cytosol] -> H2O [cytosol] + trans,cis-2,13-eicosadienoyl-CoA [cytosol] | several | - | HACD2 | -
(No2) | 0.00010288 prot_Q9BW60 [extracellular] + pmet_HMR_2342 [cytosol] -> 3-oxo-13-cis-eicosenoyl-CoA [cytosol] + CO2 [cytosol] + CoA [cytosol] | several | - | ELOVL1 | -
(No3) | 0.00010288 prot_A1L3X0 [extracellular] + pmet_HMR_2342 [cytosol] -> 3-oxo-13-cis-eicosenoyl-CoA [cytosol] + CO2 [cytosol] + CoA [cytosol] | several | - | ELOVL7 | -
(No4) | 0.00010288 prot_Q9H5J4 [extracellular] + pmet_HMR_2342 [cytosol] -> 3-oxo-13-cis-eicosenoyl-CoA [cytosol] + CO2 [cytosol] + CoA [cytosol] | several | - | ELOVL6 | -
(No5) | 0.00010288 prot_Q9NXB9 [extracellular] + pmet_HMR_2342 [cytosol] -> 3-oxo-13-cis-eicosenoyl-CoA [cytosol] + CO2 [cytosol] + CoA [cytosol] | several | - | ELOVL2 | -
(arm) | (7Z)-octadecenoyl-CoA + H+ + malonyl-CoA -> pmet_HMR_2347 | cytosol | - | ELOVL5 or ELOVL1 or ELOVL7 or ELOVL6 or ELOVL2 | -
(No1) | 0.00010288 prot_Q9NYP7 [extracellular] + pmet_HMR_2347 [cytosol] -> 3-oxo-9-cis-eicosenoyl-CoA [cytosol] + CO2 [cytosol] + CoA [cytosol] | several | - | ELOVL5 | -
(No1) | 3-oxo-9-cis-eicosenoyl-CoA [cytosol] + H+ [cytosol] + NADPH [cytosol] + 4.7893e-05 prot_Q53GQ0 [extracellular] -> 3(S)-hydroxy-9-cis-eicosenoyl-CoA [cytosol] + NADP+ [cytosol] | several | - | HSD17B12 | -
(arm) | 3(S)-hydroxy-9-cis-eicosenoyl-CoA -> pmet_HMR_2349 | cytosol | - | HACD3 or HIGD2A or HACD1 or HACD2 | -
(No1) | 6.6138e-11 prot_Q9P035 [extracellular] + pmet_HMR_2349 [cytosol] -> H2O [cytosol] + trans,cis-2,9-eicosadienoyl-CoA [cytosol] | several | - | HACD3 | -
(No1) | H+ [cytosol] + NADPH [cytosol] + trans,cis-2,9-eicosadienoyl-CoA [cytosol] + 0.0016244 prot_Q9NZ01 [extracellular] -> 9-eicosenoyl-CoA [cytosol] + NADP+ [cytosol] | several | - | TECR | -
(arm) | 9-eicosenoyl-CoA + H+ + malonyl-CoA -> pmet_HMR_2353 | cytosol | - | ELOVL5 or ELOVL1 or ELOVL7 or ELOVL6 or ELOVL2 | -
(No1) | 0.00010288 prot_Q9NYP7 [extracellular] + pmet_HMR_2353 [cytosol] -> 3-oxo-11cis-docosenoyl-CoA [cytosol] + CO2 [cytosol] + CoA [cytosol] | several | - | ELOVL5 | -
(No1) | 3-oxo-11cis-docosenoyl-CoA [cytosol] + H+ [cytosol] + NADPH [cytosol] + 4.7893e-05 prot_Q53GQ0 [extracellular] -> 3(S)-hydroxy-11-cis-docosenoyl-CoA [cytosol] + NADP+ [cytosol] | several | - | HSD17B12 | -
(arm) | 3(S)-hydroxy-11-cis-docosenoyl-CoA -> pmet_HMR_2355 | cytosol | - | HACD3 or HIGD2A or HACD1 or HACD2 | -
(No1) | 6.6138e-11 prot_Q9P035 [extracellular] + pmet_HMR_2355 [cytosol] -> H2O [cytosol] + trans,cis-2,11-docosadienoyl-CoA [cytosol] | several | - | HACD3 | -
(No1) | H+ [cytosol] + NADPH [cytosol] + trans,cis-2,11-docosadienoyl-CoA [cytosol] + 0.0016244 prot_Q9NZ01 [extracellular] -> (11Z)-docosenoyl-CoA [cytosol] + NADP+ [cytosol] | several | - | TECR | -
(No2) | 6.6138e-11 prot_Q9BW72 [extracellular] + pmet_HMR_2355 [cytosol] -> H2O [cytosol] + trans,cis-2,11-docosadienoyl-CoA [cytosol] | several | - | HIGD2A | -
(No3) | 6.6138e-11 prot_B0YJ81 [extracellular] + pmet_HMR_2355 [cytosol] -> H2O [cytosol] + trans,cis-2,11-docosadienoyl-CoA [cytosol] | several | - | HACD1 | -
(No4) | 6.6138e-11 prot_Q6Y1H2 [extracellular] + pmet_HMR_2355 [cytosol] -> H2O [cytosol] + trans,cis-2,11-docosadienoyl-CoA [cytosol] | several | - | HACD2 | -
(No2) | 0.00010288 prot_Q9BW60 [extracellular] + pmet_HMR_2353 [cytosol] -> 3-oxo-11cis-docosenoyl-CoA [cytosol] + CO2 [cytosol] + CoA [cytosol] | several | - | ELOVL1 | -
(No3) | 0.00010288 prot_A1L3X0 [extracellular] + pmet_HMR_2353 [cytosol] -> 3-oxo-11cis-docosenoyl-CoA [cytosol] + CO2 [cytosol] + CoA [cytosol] | several | - | ELOVL7 | -
(No4) | 0.00010288 prot_Q9H5J4 [extracellular] + pmet_HMR_2353 [cytosol] -> 3-oxo-11cis-docosenoyl-CoA [cytosol] + CO2 [cytosol] + CoA [cytosol] | several | - | ELOVL6 | -
(No5) | 0.00010288 prot_Q9NXB9 [extracellular] + pmet_HMR_2353 [cytosol] -> 3-oxo-11cis-docosenoyl-CoA [cytosol] + CO2 [cytosol] + CoA [cytosol] | several | - | ELOVL2 | -
(No2) | 6.6138e-11 prot_Q9BW72 [extracellular] + pmet_HMR_2349 [cytosol] -> H2O [cytosol] + trans,cis-2,9-eicosadienoyl-CoA [cytosol] | several | - | HIGD2A | -
(No3) | 6.6138e-11 prot_B0YJ81 [extracellular] + pmet_HMR_2349 [cytosol] -> H2O [cytosol] + trans,cis-2,9-eicosadienoyl-CoA [cytosol] | several | - | HACD1 | -
(No4) | 6.6138e-11 prot_Q6Y1H2 [extracellular] + pmet_HMR_2349 [cytosol] -> H2O [cytosol] + trans,cis-2,9-eicosadienoyl-CoA [cytosol] | several | - | HACD2 | -
(No2) | 0.00010288 prot_Q9BW60 [extracellular] + pmet_HMR_2347 [cytosol] -> 3-oxo-9-cis-eicosenoyl-CoA [cytosol] + CO2 [cytosol] + CoA [cytosol] | several | - | ELOVL1 | -
(No3) | 0.00010288 prot_A1L3X0 [extracellular] + pmet_HMR_2347 [cytosol] -> 3-oxo-9-cis-eicosenoyl-CoA [cytosol] + CO2 [cytosol] + CoA [cytosol] | several | - | ELOVL7 | -
(No4) | 0.00010288 prot_Q9H5J4 [extracellular] + pmet_HMR_2347 [cytosol] -> 3-oxo-9-cis-eicosenoyl-CoA [cytosol] + CO2 [cytosol] + CoA [cytosol] | several | - | ELOVL6 | -
(No5) | 0.00010288 prot_Q9NXB9 [extracellular] + pmet_HMR_2347 [cytosol] -> 3-oxo-9-cis-eicosenoyl-CoA [cytosol] + CO2 [cytosol] + CoA [cytosol] | several | - | ELOVL2 | -
(arm) | (6Z,9Z)-octadecadienoyl-CoA + H+ + malonyl-CoA -> pmet_HMR_2361 | cytosol | - | ELOVL5 or ELOVL1 or ELOVL7 or ELOVL6 or ELOVL2 | -
(No1) | 0.00010288 prot_Q9NYP7 [extracellular] + pmet_HMR_2361 [cytosol] -> 3-oxo-eicosadienoyl-CoA [cytosol] + CO2 [cytosol] + CoA [cytosol] | several | - | ELOVL5 | -
(No1) | 3-oxo-eicosadienoyl-CoA [cytosol] + H+ [cytosol] + NADPH [cytosol] + 4.7893e-05 prot_Q53GQ0 [extracellular] -> 3(S)-hydroxy-3-oxo-eicosadienoyl-CoA [cytosol] + NADP+ [cytosol] | several | - | HSD17B12 | -
(arm) | 3(S)-hydroxy-3-oxo-eicosadienoyl-CoA -> pmet_HMR_2363 | cytosol | - | HACD3 or HIGD2A or HACD1 or HACD2 | -
(No1) | 6.6138e-11 prot_Q9P035 [extracellular] + pmet_HMR_2363 [cytosol] -> H2O [cytosol] + trans,cis-2,8,11-eicosatrienoyl-CoA [cytosol] | several | - | HACD3 | -
(No1) | H+ [cytosol] + NADPH [cytosol] + trans,cis-2,8,11-eicosatrienoyl-CoA [cytosol] + 0.0016244 prot_Q9NZ01 [extracellular] -> (8Z,11Z)-eicosadienoyl-CoA [cytosol] + NADP+ [cytosol] | several | - | TECR | -
(No2) | 6.6138e-11 prot_Q9BW72 [extracellular] + pmet_HMR_2363 [cytosol] -> H2O [cytosol] + trans,cis-2,8,11-eicosatrienoyl-CoA [cytosol] | several | - | HIGD2A | -
(No3) | 6.6138e-11 prot_B0YJ81 [extracellular] + pmet_HMR_2363 [cytosol] -> H2O [cytosol] + trans,cis-2,8,11-eicosatrienoyl-CoA [cytosol] | several | - | HACD1 | -
(No4) | 6.6138e-11 prot_Q6Y1H2 [extracellular] + pmet_HMR_2363 [cytosol] -> H2O [cytosol] + trans,cis-2,8,11-eicosatrienoyl-CoA [cytosol] | several | - | HACD2 | -
(No2) | 0.00010288 prot_Q9BW60 [extracellular] + pmet_HMR_2361 [cytosol] -> 3-oxo-eicosadienoyl-CoA [cytosol] + CO2 [cytosol] + CoA [cytosol] | several | - | ELOVL1 | -
(No3) | 0.00010288 prot_A1L3X0 [extracellular] + pmet_HMR_2361 [cytosol] -> 3-oxo-eicosadienoyl-CoA [cytosol] + CO2 [cytosol] + CoA [cytosol] | several | - | ELOVL7 | -
(No4) | 0.00010288 prot_Q9H5J4 [extracellular] + pmet_HMR_2361 [cytosol] -> 3-oxo-eicosadienoyl-CoA [cytosol] + CO2 [cytosol] + CoA [cytosol] | several | - | ELOVL6 | -
(No5) | 0.00010288 prot_Q9NXB9 [extracellular] + pmet_HMR_2361 [cytosol] -> 3-oxo-eicosadienoyl-CoA [cytosol] + CO2 [cytosol] + CoA [cytosol] | several | - | ELOVL2 | -

Genes: ELOVL5, ELOVL1, ELOVL7, ELOVL6, ELOVL2, HSD17B12, HACD3, HIGD2A, HACD1, HACD2, TECR

Subsystem: Fatty acid biosynthesis (unsaturated)